Oscillatoria-nigro-viridis (paromita98/RECONSTRUCTION-OF-GENOME-SCALE-METABOLIC-MODEL): heme b biosynthesis I (aerobic)
Organism: an organism or community that the file does not name
7 reactions and 2 genes.

- 4 H+ + UroporphyrinogenIII => 4 CO2 + CoproporphyrinogenIII in the cytosol. Uroporphyrinogen-III carboxy-lyase (EC 4.1.1.37), encoded by NC_019729_1_5462062_5463066.
- 2 H+ + O2 + CoproporphyrinogenIII => 2 H2O + 2 CO2 + ProtoporphyrinogenIX in the cytosol. Coproporphyrinogen:oxygen oxidoreductase(decarboxylating) (EC 1.3.3.3), encoded by NC_019729_1_2530310_2531326.
- 3 O2 + 2 ProtoporphyrinogenIX => 6 H2O + 2 Protoporphyrin in the cytosol. Protoporphyrinogen-IX:oxygen oxidoreductase (EC 1.3.3.4), no gene assigned.
- 1.5 O2 + ProtoporphyrinogenIX => 3 H2O + Protoporphyrin in the cytosol. protoporphyrinogen oxidase (aerobic) (EC 1.3.3.4), no gene assigned.
- 3 Fumarate + ProtoporphyrinogenIX => 3 Succinate + Protoporphyrin in the cytosol. protoporphyrinogen oxidase (anaerobic) (EC 1.3.3.4), no gene assigned.
- 2 H+ + 2 O2 + CoproporphyrinogenIII => 2 CO2 + 2 H2O2 + ProtoporphyrinogenIX in the cytosol. coproporphyrinogen oxidase (EC 1.3.3.3), encoded by NC_019729_1_2530310_2531326.
- 4 H+ + UroporphyrinogenI => 4 CO2 + CoproporphyrinogenI in the cytosol. Uroporphyrinogen I carboxy-lyase (EC 4.1.1.37), encoded by NC_019729_1_5462062_5463066.

Genes: NC_019729_1_5462062_5463066, NC_019729_1_2530310_2531326